AGORA 1.03 Corynebacterium glucuronolyticum ATCC 51867: Cholesterol metabolism
Organism: Corynebacterium glucuronolyticum ATCC 51867
3 reactions and 2 genes.

1. Dimethylallyltranstransferase (DMATT), EC 2.5.1.1
   Dimethylallyl diphosphate + Isopentenyl diphosphate → Geranyl diphosphate + Diphosphate  (cytosol)
   Genes: g.2213.peg.852 and g.2213.peg.852 and unknown gene and g.2213.peg.852

2. Geranyltranstransferase (GRTT), EC 2.5.1.10
   Geranyl diphosphate + Isopentenyl diphosphate → Farnesyl diphosphate + Diphosphate  (cytosol)
   Genes: (g.2213.peg.852 and unknown gene and g.2213.peg.852 and g.2213.peg.852) or g.2213.peg.852

3. Farnesyltranstransferase (FRTT), EC 2.5.1.29
   Farnesyl diphosphate + Isopentenyl diphosphate → 2-trans,6-trans,10-trans-geranylgeranyl diphosphate(3-) + Diphosphate  (cytosol)
   Genes: g.2213.peg.852 or g.2213.peg.1012